Vitamin B6 metabolism in an organism or community that the file does not name
Subsystem of coreModel_gimme (diCenzo-GC/Tn-Core), a genome-scale metabolic model of an organism or community that the file does not name. It holds 5 reactions and 3 genes.
The model file names no subsystems; reactions are grouped by the subsystem or pathway that their identifiers have in BiGG, VMH, KEGG or MetaCyc, so a group may be only a fragment of its pathway.

1. D-erythrose 4-phosphate:NAD+ oxidoreductase (rxn01331_c0), EC 1.2.1.72
   H2O + NAD + D-Erythrose4-phosphate -> 2 H+ + NADH + 4-Phosphoerythronate  (cytosol)
   Genes: smc03979
   Note: PROTEIN_ASSOCIATION:gap;KEGG_RID:R01825;PROTEIN_CLASS:1.2.1.72

2. O-Phospho-4-hydroxy-L-threonine:2-oxoglutarate aminotransferase (rxn03445_c0), EC 2.6.1.52
   2-Oxoglutarate + 4-(Phosphonooxy)-threonine <-> L-Glutamate + 2-Oxo-3-hydroxy-4-phosphobutanoate  (cytosol)
   Genes: smc00640
   Note: PROTEIN_ASSOCIATION:serC;KEGG_RID:R05085;PROTEIN_CLASS:2.6.1.52

3. rxn05116 (rxn05116_c0)
   H+ + 2-Amino-3-oxo-4-phosphonooxybutyrate -> CO2 + 3-Amino-2-oxopropyl phosphate  (cytosol)
   Genes: none (spontaneous)
   Note: PROTEIN_ASSOCIATION:Spontaneous;KEGG_RID:R07406

4. pyridoxine 5'-phosphate synthase (rxn04070_c0), EC 2.6.99.2
   1-deoxy-D-xylulose5-phosphate + 3-Amino-2-oxopropyl phosphate -> 2 H+ + 2 H2O + Phosphate + Pyridoxine phosphate  (cytosol)
   Genes: smc01407
   Note: PROTEIN_ASSOCIATION:pdxJ;KEGG_RID:R05838;PROTEIN_CLASS:2.6.99.2

5. rxn05144 (rxn05144_c0)
   Glyceraldehyde3-phosphate + L-Glutamine + D-Ribulose5-phosphate -> 2 H+ + 3 H2O + Phosphate + Pyridoxal phosphate + L-Glutamate  (cytosol)
   Genes: smc01407
   Note: PROTEIN_ASSOCIATION:PdxJ